Pathway: Degradation of aromatic compounds - Kinneretia aquatilis
KEGG pathway paqa01220
Organism: Kinneretia aquatilis (Prokaryotes > Bacteria > Betaproteobacteria > Roseateles)
The steps and any description are KEGG's general ones. This genome's genes are matched to them by orthology.
Class: Pathway map

## Reactions
  3-Carboxy-cis,cis-muconate => 2-Carboxy-2,5-dihydro-5-oxofuran-2-acetate. 2-Carboxy-2,5-dihydro-5-oxofuran-2-acetate <=> 3-Carboxy-cis,cis-muconate (R03307, EC 5.5.1.2). Catalysed by 3-carboxy-cis,cis-muconate cycloisomerase: K9V56_015715.
  Phenol => 4-Hydroxybenzoate. 4-Hydroxybenzoate <=> Phenol + CO2 (R01238, EC 4.1.1.61). Catalysed by flavin prenyltransferase: K9V56_017725.
  epsilon-Caprolactone => 6-Hydroxyhexanoic acid. epsilon-Caprolactone + H2O <=> 6-Hydroxyhexanoic acid (R03751, EC 3.1.1.17). Catalysed by gluconolactonase: K9V56_004415.
  2,4-Dichlorophenol => 3,5-Dichlorocatechol. 2,4-Dichlorophenol + Oxygen + NADPH + H+ <=> 3,5-Dichlorocatechol + NADP+ + H2O (R03997, EC 1.14.13.20). Catalysed by 2,4-dichlorophenol 6-monooxygenase: K9V56_003680.
  4-Chlorophenol => 4-Chlorocatechol. 4-Chlorophenol + Oxygen + NADPH + H+ <=> 4-Chlorocatechol + NADP+ + H2O (R05441, EC 1.14.13.20). Catalysed by 2,4-dichlorophenol 6-monooxygenase: K9V56_003680.
  1-Hydroxymethylnaphthalene => 1-Naphthaldehyde. 1-Hydroxymethylnaphthalene + NAD+ <=> 1-Naphthaldehyde + NADH + H+ (R06917, EC 1.1.1.1). Catalysed by S-(hydroxymethyl)glutathione dehydrogenase / alcohol dehydrogenase: K9V56_002945.
  (2-Naphthyl)methanol => 2-Naphthaldehyde. (2-Naphthyl)methanol + NAD+ <=> 2-Naphthaldehyde + NADH + H+ (R06927, EC 1.1.1.1). Catalysed by S-(hydroxymethyl)glutathione dehydrogenase / alcohol dehydrogenase: K9V56_002945.
